One subsystem of iNJ661m_SBML_xml (wbryant/incognito), a genome-scale metabolic model of Mycobacterium tuberculosis H37Rv: 18 reactions and 21 genes.

- chorismate → Isochorismate in the cytoplasm. Isochorismate Synthase, encoded by entC [Rv3215].
- 2-Oxoglutarate + H + Thiamine-diphosphate → CO2 + Succinate-semialdehyde-thiamin-diphosphate-anion in the cytoplasm. 2 oxoglutarate decarboxylase (EC 4.1.1.71), encoded by menD [Rv0555].
- 2 O2 + phthiocol-reduced → 2 H + 2 Superoxide-anion + phthiocol-oxidized in the cytoplasm. phthiocol oxygenase, no gene assigned.
- Nicotinamide-adenine-dinucleotide + phthiocol-reduced ⇌ H + Nicotinamide-adenine-dinucleotide-reduced + phthiocol-oxidized in the cytoplasm. phthiocol reductase NAD, no gene assigned.
- 1-4-Dihydroxy-2-naphthoate + 3 H + 2 Nicotinamide-adenine-dinucleotide-reduced → 2 H2O + menadione + 2 Nicotinamide-adenine-dinucleotide in the cytoplasm. menadione synthase, no gene assigned.
- H + menadione + Nicotinamide-adenine-dinucleotide-phosphate-reduced + O2 → H2O + Nicotinamide-adenine-dinucleotide-phosphate + phthiocol-oxidized in the cytoplasm. phthiocol synthesis, no gene assigned.
- Nicotinamide-adenine-dinucleotide-phosphate + phthiocol-reduced ⇌ H + Nicotinamide-adenine-dinucleotide-phosphate-reduced + phthiocol-oxidized in the cytoplasm. phthiocol reductase NAD, no gene assigned.
- 1-4-Dihydroxy-2-naphthoate + 3 H + 2 Nicotinamide-adenine-dinucleotide-phosphate-reduced → 2 H2O + menadione + 2 Nicotinamide-adenine-dinucleotide-phosphate in the cytoplasm. menadione synthase, no gene assigned.
- H + Menaquinone-8 + Nicotinamide-adenine-dinucleotide-reduced → Menaquinol-8 + Nicotinamide-adenine-dinucleotide in the cytoplasm. NADH dehydrogenase menaquinone 8 0 protons, encoded by Rv0082 and nuoA [Rv3145] and nuoB [Rv3146] and nuoC [Rv3147] and nuoD [Rv3148] and nuoE [Rv3149] and nuoF [Rv3150] and nuoH [Rv3152] and nuoI [Rv3153] and nuoJ [Rv3154] and nuoK [Rv3155] and nuoL [Rv3156] and nuoM [Rv3157] and nuoN [Rv3158].
- 2-Demethylmenaquinone-8 + H + Nicotinamide-adenine-dinucleotide-reduced → 2-Demethylmenaquinol-8 + Nicotinamide-adenine-dinucleotide in the cytoplasm. NADH dehydrogenase demethylmenaquinone 8 0 protons, encoded by Rv0082 and nuoA [Rv3145] and nuoB [Rv3146] and nuoC [Rv3147] and nuoD [Rv3148] and nuoE [Rv3149] and nuoF [Rv3150] and nuoH [Rv3152] and nuoI [Rv3153] and nuoJ [Rv3154] and nuoK [Rv3155] and nuoL [Rv3156] and nuoM [Rv3157] and nuoN [Rv3158].
- 2-Succinyl-6-hydroxy-2-4-cyclohexadiene-1-carboxylate → H2O + o-Succinylbenzoate in the cytoplasm. O succinylbenzoate CoA synthase (EC 4.2.1.113), encoded by menC [Rv0553].
- ATP + Coenzyme-A + o-Succinylbenzoate → AMP + Diphosphate + O-Succinylbenzoyl-CoA in the cytoplasm. o succinylbenzoate CoA ligase (EC 6.2.1.26), encoded by menE [Rv0542c].
- O-Succinylbenzoyl-CoA → Coenzyme-A + 1-4-Dihydroxy-2-naphthoate in the cytoplasm. naphthoate synthase (EC 4.1.3.36), encoded by menB [Rv0548c].
- 1-4-Dihydroxy-2-naphthoate + all-trans-Octaprenyl-diphosphate → 2-Demethylmenaquinone-8 + CO2 + H + Diphosphate in the cytoplasm. 1 4 dihydroxy 2 naphthoate octaprenyltransferase, encoded by menA [Rv0534c].
- 2-Demethylmenaquinone-8 + S-Adenosyl-L-methionine + H → S-Adenosyl-L-homocysteine + Menaquinol-8 in the cytoplasm. S adenosylmethione2 demthylmenaquinone methyltransferase menaquinone 8, encoded by menH [Rv0558].
- 2-Demethylmenaquinone-8 + S-Adenosyl-L-methionine → S-Adenosyl-L-homocysteine + H + Menaquinone-8 in the cytoplasm. S adenosylmethione2 demethylmenaquinone methyltransferase, no gene assigned.
- 1-4-Dihydroxy-2-naphthoate + all-trans-Octaprenyl-diphosphate → 2-Demethylmenaquinone-6 + CO2 + H + Diphosphate in the cytoplasm. 1 4 dihydroxy 2 naphthoate octaprenyltransferase, encoded by menA [Rv0534c].
- 2-Demethylmenaquinone-6 + S-Adenosyl-L-methionine → S-Adenosyl-L-homocysteine + H + Menaquinone-6 in the cytoplasm. S adenosylmethione, no gene assigned.

Genes: menH, menA, entC, Rv0082, nuoA, nuoB, nuoC, nuoD, nuoE, nuoF, nuoH, nuoI, nuoJ, nuoK, nuoL, nuoM, nuoN, menB, menD, menE, menC

Subsystem: Ubiquinone Metabolism